D-Amino acid metabolism - Francisella tularensis subsp. tularensis WY96-3418
KEGG pathway ftw00470
Organism: Francisella tularensis subsp. tularensis WY96-3418 (Prokaryotes > Bacteria > other Gammaproteobacteria > Francisella)
Projected from a reference pathway through KEGG orthologs, so not all of it need apply to this organism.
Class: Metabolism > Metabolism of other amino acids

Reactions
  L-Alanine <=> D-Alanine (R00401, EC 5.1.1.1). Catalysed by alanine racemase: alr (FTW_1439).
  D-Alanine => D-Alanyl-D-alanine. ATP + 2 D-Alanine <=> ADP + Orthophosphate + D-Alanyl-D-alanine (R01150, EC 6.3.2.4). Catalysed by D-alanine-D-alanine ligase: FTW_1906.
  D-Glutamine => D-Glutamate. D-Glutamine + H2O <=> D-Glutamate + Ammonia (R01579, EC 3.5.1.2). Catalysed by glutaminase: FTW_1896.
  D-Glutamate => UDP-N-acetylmuramoyl-L-alanyl-D-glutamate. ATP + UDP-N-acetylmuramoyl-L-alanine + D-Glutamate <=> ADP + Orthophosphate + UDP-N-acetylmuramoyl-L-alanyl-D-glutamate (R02783, EC 6.3.2.9). Catalysed by UDP-N-acetylmuramoylalanine--D-glutamate ligase: murD (FTW_1619).
  N-Acetyl-D-glutamate <=> N-Acetyl-L-glutamate (R13097, EC 5.1.1.25). Catalysed by L-Ala-D/L-Glu epimerase / N-acetyl-D-glutamate racemase: FTW_0641.
  L-Glutamate <=> D-Glutamate (R00260, EC 5.1.1.3). Catalysed by glutamate racemase: murI (FTW_1244).
  meso-2,6-Diaminoheptanedioate => L-Lysine. meso-2,6-Diaminoheptanedioate <=> L-Lysine + CO2 (R00451, EC 4.1.1.20). Catalysed by diaminopimelate decarboxylase: lysA (FTW_0770), figC (FTW_0102).
